Nitrotoluene degradation in Streptococcus pyogenes Alab49
Subsystem of 487215.4 (emmamglass/Bacterial_Pathogens_GENRE_Database), a genome-scale metabolic model of Streptococcus pyogenes Alab49. It holds 3 reactions and 2 genes.
The model file names no subsystems; reactions are grouped by the subsystem or pathway that their identifiers have in BiGG, VMH, KEGG or MetaCyc, so a group may be only a fragment of its pathway.
Identifiers like mart:BTR34_17635 are KEGG genes, often of other species, which seem to stand in for this genome's matching genes.

- Trinitrotoluene + 2 NADPH + 2 H+ <=> 4-Hydroxylamino-2,6-dinitrotoluene + H2O + 2 NADP in the cytosol. rxn07804 (EC 1.-.-.-), encoded by mart:BTR34_17635 or caph:CGC49_06600.
- 2 NADH + 2 H+ + Trinitrotoluene <=> H2O + 2 NAD + 4-Hydroxylamino-2,6-dinitrotoluene in the cytosol. rxn07807 (EC 1.-.-.-), encoded by mart:BTR34_17635 or caph:CGC49_06600.
- 2 NADH + 2 H+ + Trinitrotoluene <=> 2-Hydroxylamino-4,6-dinitrotoluene + H2O + 2 NAD in the cytosol. rxn07832 (EC 1.-.-.-), encoded by mart:BTR34_17635 or caph:CGC49_06600.

Genes: mart:BTR34_17635, caph:CGC49_06600